One subsystem of Leptospira_interrogans_serovar_Lai_str._56601_SEED_model (yw595/SEED), a genome-scale metabolic model of Leptospira interrogans serovar Lai str. 56601: 4 reactions and 4 genes.

- UTP + N-Acetyl-D-glucosamine1-phosphate <-> PPi + UDP-N-acetylglucosamine in the cytosol. UTP:N-acetyl-alpha-D-glucosamine-1-phosphate uridylyltransferase (EC 2.7.7.23), encoded by peg.3822.
- UDP-N-acetylglucosamine <-> UDP-N-acetyl-D-mannosamine in the cytosol. UDP-N-acetyl-D-glucosamine 2-epimerase (EC 5.1.3.14), encoded by peg.1645.
- H2O + Phosphoenolpyruvate + N-Acetyl-D-mannosamine -> Phosphate + H+ + Neu5Ac in the cytosol. N-Acetylneuraminate pyruvate-lyase (pyruvate-phosphorylating) (EC 2.5.1.56), encoded by peg.2581.
- D-Glucosamine1-phosphate <-> D-Glucosamine phosphate in the cytosol. D-Glucosamine 1-phosphate 1,6-phosphomutase (EC 5.4.2.2), encoded by peg.3799.

Subsystem: Sialic Acid Metabolism